testpFBAData (opencobra/cobratoolbox): genome-scale metabolic model of Escherichia coli str. K-12 substr. MG1655
File testpFBAData.mat in the GitHub repository opencobra/cobratoolbox.
z:\nlewis\models\Ecoli_core_model_081129.xml irreversible

The model has 140 reactions, 68 metabolites and 125 genes. Metabolites by compartment: cytosol 52, extracellular space 15, unstated 1.

Subsystems (reactions, genes):
- Exchange: 30, 0
- Transport, Extracellular: 24, 8
- Glycolysis/Gluconeogenesis: 19, 21
- Citric Acid Cycle: 14, 13
- Pentose Phosphate Pathway: 14, 11
- Pyruvate Metabolism: 11, 17
- Oxidative Phosphorylation: 11, 38
- Anaplerotic reactions: 6, 7
- Glutamate Metabolism: 5, 8
- Inorganic Ion Transport and Metabolism: 4, 3
- Reactions with no subsystem: 1, 0
- Exchange and demand reactions: 1, 0

Biomass reaction Biomass_Ecoli_core_w_GAM: 1.496 3-Phospho-D-glycerate [cytosol] + 3.7478 Acetyl-CoA [cytosol] + 59.81 ATP C10H12N5O13P3 [cytosol] + 0.361 D-Erythrose 4-phosphate [cytosol] + 0.0709 D-Fructose 6-phosphate [cytosol] + 0.129 Glyceraldehyde 3-phosphate [cytosol] + 0.205 D-Glucose 6-phosphate [cytosol] + 0.2557 gln-L [cytosol] + 4.9414 glu-L [cytosol] + 59.81 H2O [cytosol] + 3.547 Nicotinamide adenine dinucleotide [cytosol] + 13.0279 Nicotinamide adenine dinucleotide phosphate - reduced [cytosol] + 1.7867 Oxaloacetate [cytosol] + 0.5191 Phosphoenolpyruvate [cytosol] + 2.8328 Pyruvate [cytosol] + 0.8977 Alpha-D-Ribose 5-phosphate [cytosol] => 59.81 ADP C10H12N5O10P2 [cytosol] + 4.1182 2-Oxoglutarate [cytosol] + 3.7478 Coenzyme A [cytosol] + 59.81 H+ [cytosol] + 3.547 Nicotinamide adenine dinucleotide - reduced [cytosol] + 13.0279 Nicotinamide adenine dinucleotide phosphate [cytosol] + 59.81 Phosphate [cytosol] + fluxMeasure